A KEGG organism pathway
Organism: Candidatus Riesia pediculischaeffi (Prokaryotes > Bacteria > Enterobacteria > Riesia)
Genes are placed on KEGG's reference pathway by orthology. The organism may not use every step.
Only part of this genome's gene assignments is listed here.

Reaction sequence 1 (genes listed for only part of it)
Step 1: D-Fructose 6-phosphate => D-Glucosamine 6-phosphate. L-Glutamine + D-Fructose 6-phosphate <=> L-Glutamate + D-Glucosamine 6-phosphate (R00768, EC 2.6.1.16). Catalysed by glutamine---fructose-6-phosphate transaminase (isomerizing): AOQ87_02175.
Step 2: D-Glucosamine 6-phosphate => alpha-D-Glucosamine 1-phosphate. Reaction R02060.
Step 3: alpha-D-Glucosamine 1-phosphate => N-Acetyl-alpha-D-glucosamine 1-phosphate. Acetyl-CoA + alpha-D-Glucosamine 1-phosphate <=> CoA + N-Acetyl-alpha-D-glucosamine 1-phosphate (R05332, EC 2.3.1.157). Catalysed by bifunctional UDP-N-acetylglucosamine pyrophosphorylase / glucosamine-1-phosphate N-acetyltransferase: glmU (AOQ87_02170).
Step 4: N-Acetyl-alpha-D-glucosamine 1-phosphate => UDP-N-acetyl-alpha-D-glucosamine. UTP + N-Acetyl-alpha-D-glucosamine 1-phosphate <=> Diphosphate + UDP-N-acetyl-alpha-D-glucosamine (R00416, EC 2.7.7.23). Catalysed by bifunctional UDP-N-acetylglucosamine pyrophosphorylase / glucosamine-1-phosphate N-acetyltransferase: glmU.

Further reactions
alpha-D-Glucose 6-phosphate <=> D-Fructose 6-phosphate (R13199, EC 5.3.1.9). Catalysed by glucose-6-phosphate isomerase: pgi (AOQ87_00370).

Name of this pathway: Biosynthesis of nucleotide sugars - Candidatus Riesia pediculischaeffi
KEGG pathway rped01250
Class: Pathway map

Modules complete in this genome
UDP-GlcNAc biosynthesis, prokaryotes, Fru-6P => UDP-GlcNAc (M00909)
UDP-MurNAc biosynthesis, Fru-6P => UDP-MurNAc (M00995)
